One subsystem of MegaModel for ASV00007 from 2 GCFs (ModelSEED/ProjectNotebooks), a genome-scale metabolic model of Akkermansia muciniphila ATCC BAA-835: 26 reactions and 10 genes.
The model file names no subsystems; reactions are grouped by the subsystem or pathway that their identifiers have in BiGG, VMH, KEGG or MetaCyc, so a group may be only a fragment of its pathway.

- Dodecanoyl-ACP (n-C12:0ACP) + KDO(2)-lipid IV(A) => acyl carrier protein + KDO(2)-lipid IV(A) with laurate in the cytosol. Endotoxin Synthesis (lauroyl transferase) (EC 2.3.1.-), no gene assigned.
- (R)-3-Hydroxytetradecanoyl-[acyl-carrier protein] + UDP-N-acetyl-alpha-D-glucosamine(2-) <=> UDP-3-O-(3-hydroxytetradecanoyl)-N-acetylglucosamine + acyl carrier protein in the cytosol. UDP-N-acetylglucosamine acyltransferase (EC 2.3.1.129), encoded by 349741.23.peg.218.
- H2O + UDP-3-O-(3-hydroxytetradecanoyl)-N-acetylglucosamine => Acetate + UDP-3-O-(3-hydroxytetradecanoyl)-D-glucosamine in the cytosol. UDP-3-O-acetylglucosamine deacetylase (EC 3.5.1.108), no gene assigned.
- UDP-3-O-(3-hydroxytetradecanoyl)-D-glucosamine + (R)-3-Hydroxytetradecanoyl-[acyl-carrier protein] => acyl carrier protein + H+ + UDP-2,3-bis(3-hydroxytetradecanoyl)glucosamine in the cytosol. UDP-3-O-(3-hydroxymyristoyl)glucosamine acyltransferase (EC 2.3.1.191), encoded by 349741.23.peg.468.
- 2,3-Bis(3-hydroxytetradecanoyl)-beta-D-glucosaminyl 1-phosphate + UDP-2,3-bis(3-hydroxytetradecanoyl)glucosamine => Lipid A Disaccharide + H+ + UDP in the cytosol. Lipid A disaccaride synthase (EC 2.4.1.182), encoded by 349741.23.peg.2439.
- ATP + Lipid A Disaccharide => ADP + H+ + 2,3,23-Tetrakis(beta-hydroxymyristoyl)-D-glucosaminyl-1,6-beta-D-glucosamine 1,4-bisphosphate in the cytosol. Tetraacyldisaccharide 4kinase (EC 2.7.1.130), encoded by 349741.23.peg.668.
- 2,3,23-Tetrakis(beta-hydroxymyristoyl)-D-glucosaminyl-1,6-beta-D-glucosamine 1,4-bisphosphate + CMP-3-deoxy-D-manno-octulosonate => CMP + H+ + KDO-lipid IV(A) in the cytosol. 3-deoxy-D-manno-octulosonic acid transferase (EC 2.4.99.12), no gene assigned.
- H2O + UDP-2,3-bis(3-hydroxytetradecanoyl)glucosamine => 2 H+ + 2,3-Bis(3-hydroxytetradecanoyl)-beta-D-glucosaminyl 1-phosphate + UMP in the cytosol. UDP-sugar hydrolase (EC 3.6.1.45), no gene assigned.
- KDO(2)-lipid IV(A) with laurate + Myristoyl-ACP (n-C14:0ACP) => KDO(2)-lipid (A) + acyl carrier protein in the cytosol. Endotoxin Synthesis (myristoyl transferase) (EC 2.3.1.-), no gene assigned.
- ADP-L-glycero-D-manno-heptose + KDO(2)-lipid (A) => heptosyl-kdo2-lipidA + ADP + H+ in the cytosol. heptosyltransferase I (LPS core synthesis) (EC 2.4.1.-), no gene assigned.
- ADP-L-glycero-D-manno-heptose + heptosyl-kdo2-lipidA => ADP + H+ + heptosyl-heptosyl-kdo2-lipidA in the cytosol. heptosyltransferase II (LPS core synthesis) (EC 2.4.1.-), encoded by 349741.23.peg.887.
- heptosyl-heptosyl-kdo2-lipidA + ATP => phospho-heptosyl-heptosyl-kdo2-lipidA + ADP + H+ in the cytosol. LPS heptose kinase I (LPS core synthesis) (EC 2.7.1.166), no gene assigned.
- ADP-L-glycero-D-manno-heptose + phospho-heptosyl-heptosyl-kdo2-lipidA => ADP + H+ + heptosyl-phospho-heptosyl-heptosyl-kdo2-lipidA in the cytosol. heptosyltransferase III (LPS core synthesis) (EC 2.4.1.-), no gene assigned.
- heptosyl-phospho-heptosyl-heptosyl-kdo2-lipidA + ATP => phospho-heptosyl-phospho-heptosyl-heptosyl-kdo2-lipidA + ADP + H+ in the cytosol. LPS heptose kinase II (LPS core synthesis) (EC 2.7.1.167), no gene assigned.
- CMP-3-deoxy-D-manno-octulosonate + phospho-heptosyl-phospho-heptosyl-heptosyl-kdo2-lipidA => kdo-phospho-heptosyl-phospho-heptosyl-heptosyl-kdo2-lipidA + CMP + H+ in the cytosol. 3-deoxy-D-manno-octulosonic acid transferase III (LPS core biosynthesis) (EC 2.4.99.12), no gene assigned.
- dTDP-L-rhamnose + kdo-phospho-heptosyl-phospho-heptosyl-heptosyl-kdo2-lipidA => dTDP + H+ + inner core oligosaccharide lipid A (E coli) in the cytosol. rhamnosyltransferase I (LPS core biosynthesis) (EC 2.4.1.-), no gene assigned.
- inner core oligosaccharide lipid A (E coli) + UDPglucose => glucosyl-inner core oligosaccharide lipid A + H+ + UDP in the cytosol. glucosyltransferase I (LPS core synthesis) (EC 2.4.1.-), no gene assigned.
- glucosyl-inner core oligosaccharide lipid A + UDPglucose => galactosyl-glucosyl-inner core oligosaccharide lipid A + UDP + H+ in the cytosol. galactosyltransferase I (LPS core synthesis) (EC 2.4.1.-), no gene assigned.
- galactosyl-glucosyl-inner core oligosaccharide lipid A + UDPglucose => glucosyl-galactosyl-glucosyl-inner core oligosaccharide lipid A + H+ + UDP in the cytosol. glucosyltransferase II (LPS core synthesis) (EC 2.4.1.-), no gene assigned.
- glucosyl-galactosyl-glucosyl-inner core oligosaccharide lipid A + UDPglucose => glucosyl-glucosyl-galactosyl-glucosyl-inner core oligosaccharide lipid A + H+ + UDP in the cytosol. glucosyltransferase III (LPS core synthesis) (EC 2.4.1.-), encoded by 349741.23.peg.742.
- ADP-L-glycero-D-manno-heptose + glucosyl-glucosyl-galactosyl-glucosyl-inner core oligosaccharide lipid A => core oligosaccharide lipid A + ADP + H+ in the cytosol. heptosyltransferase IV (LPS core synthesis) (EC 2.4.1.56), no gene assigned.
- D-Glycero-D-manno-heptose 7-phosphate + ATP => D-Glycero-D-manno-heptose 1,7-bisphosphate + ADP + H+ in the cytosol. D-glycero-D-manno-heptose 7-phosphate kinase (EC 2.7.1.167, 2.7.7.70), encoded by 349741.23.peg.478.
- D-Glycero-D-manno-heptose 1,7-bisphosphate + H2O => D-Glycero-D-manno-heptose 1-phosphate + phosphate in the cytosol. D-glycero-D-manno-heptose 1,7-bisphosphate phosphatase (EC 3.1.3.82, 3.1.3.83), encoded by 349741.23.peg.476.
- D-Glycero-D-manno-heptose 1-phosphate + ATP + H+ => ADP-D-glycero-D-manno-heptose + Diphosphate in the cytosol. D-glycero-D-manno-hepose 1-phosphate adenyltransferase (EC 2.7.1.167, 2.7.7.70), encoded by 349741.23.peg.478.
- ADP-D-glycero-D-manno-heptose => ADP-L-glycero-D-manno-heptose in the cytosol. ADP-D-glycero-D-manno-heptose epimerase (EC 5.1.3.20), encoded by 349741.23.peg.888.
- 3-Deoxy-D-manno-2-octulosonate + CTP => CMP-3-deoxy-D-manno-octulosonate + Diphosphate in the cytosol. 3-deoxy-manno-octulosonate cytidylyltransferase (EC 2.7.7.38), encoded by 349741.23.peg.206.

Genes: 349741.23.peg.888, 349741.23.peg.742, 349741.23.peg.478, 349741.23.peg.476, 349741.23.peg.887, 349741.23.peg.206, 349741.23.peg.2439, 349741.23.peg.668, 349741.23.peg.468, 349741.23.peg.218

Subsystem: Lipopolysaccharide Biosynthesis / Recycling